KBase model GCF_000147695.2: Cysteine and methionine metabolism
Organism: Thermoanaerobacter wiegelii Rt8.B1
13 reactions and 12 genes.
The model file names no subsystems; reactions are grouped by the subsystem or pathway that their identifiers have in BiGG, VMH, KEGG or MetaCyc, so a group may be only a fragment of its pathway.

reaction | equation | compartment | EC | gene rule | PMID
acetyl-CoA:L-serine O-acetyltransferase | Acetyl-CoA + L-Serine => CoA + O-Acetyl-L-serine | cytosol | 2.3.1.30 | THEWI_RS11385 | -
O3-acetyl-L-serine:hydrogen-sulfide 2-amino-2-carboxyethyltransferase | H2S + O-Acetyl-L-serine => Acetate + L-Cysteine | cytosol | 2.5.1.47, 2.5.1.65 | THEWI_RS05720 and THEWI_RS09050 | -
O4-succinyl-L-homoserine:hydrogen sulfide S-(3-amino-3-carboxypropyl)transferase | H2S + O-Succinyl-L-homoserine => Succinate + Homocysteine | cytosol | 2.5.1.-, 2.5.1.48 | THEWI_RS10185 | -
5-Methyltetrahydrofolate:L-homocysteine S-methyltransferase | Homocysteine + 5-Methyltetrahydrofolate <=> L-Methionine + Tetrahydrofolate | cytosol | 2.1.1.13 | THEWI_RS10495 and THEWI_RS08795 | -
ATP:L-methionine S-adenosyltransferase | H2O + ATP + L-Methionine => Phosphate + PPi + S-Adenosyl-L-methionine + H+ | cytosol | 2.5.1.6 | THEWI_RS02730 | -
S-adenosyl-L-methionine carboxy-lyase [(5-deoxy-5-adenosyl)(3-aminopropyl)methylsulfonium-forming] | S-Adenosyl-L-methionine + H+ => CO2 + S-Adenosylmethioninamine | cytosol | 4.1.1.50 | THEWI_RS06515 | -
S-Adenosylmethioninamine:putrescine 3-aminopropyltransferase | Putrescine + S-Adenosylmethioninamine => H+ + 5-Methylthioadenosine + Spermidine | cytosol | 2.5.1.16 | THEWI_RS06405 | -
S-methyl-5'-thioadenosine:phosphate S-methyl-5-thio-alpha-D-ribosyl-transferase | Phosphate + 5-Methylthioadenosine <=> Adenine + methylthioribose-1-phosphate | cytosol | 2.4.2.28 | THEWI_RS07620 | -
5-Methylthio-5-deoxy-D-ribose-1-phosphate ketol-isomerase | methylthioribose-1-phosphate <=> methylthioribulose-1-phosphate | cytosol | 5.3.1.23 | THEWI_RS07625 | -
Acetyl-CoA:L-homoserine O-acetyltransferase | Acetyl-CoA + L-Homoserine => CoA + O-Acetyl-L-homoserine | cytosol | 2.3.1.31 | THEWI_RS10180 | -
O-acetyl-L-homoserine acetate-lyase (L-homocysteine forming) | H2S2O3 + O-Acetyl-L-homoserine + trdrd => Acetate + H+ + Sulfite + Homocysteine + trdox | cytosol | - | THEWI_RS10185 | -
O-acetyl-L-homoserine:hydrogen sulfide S-(3-amino-3-carboxypropyl)transferase | H2S + O-Acetyl-L-homoserine => Acetate + Homocysteine | cytosol | 2.5.1.49, 4.2.99.10 | THEWI_RS10185 | -
S-Adenosyl-L-homocysteine hydrolase | H2O + S-Adenosyl-homocysteine => Homocysteine + Adenosine | cytosol | 3.3.1.1 | - | -